One subsystem of 521097.5 (emmamglass/Bacterial_Pathogens_GENRE_Database), a genome-scale metabolic model of Capnocytophaga ochracea DSM 7271: 13 reactions and 17 genes.
The model file names no subsystems; reactions are grouped by the subsystem or pathway that their identifiers have in BiGG, VMH, KEGG or MetaCyc, so a group may be only a fragment of its pathway.
The model names genes by KEGG entries, such as coc:Coch_1569. These are probably homologs, not this organism's own genes.

reaction | equation | compartment | EC | gene rule | PMID
(S)-1-Pyrroline-5-Carboxylate:Nadp+ Oxidoreductase | 1-Pyrroline-5-carboxylate + 2 H2O + NADP <=> NADPH + L-Glutamate + H+ | cytosol | 1.5.1.12 | coc:Coch_1569 or theu:HPC62_07530 | -
1-Pyrroline-5-Carboxylate Dehydrogenase | 2 H2O + NAD + 1-Pyrroline-5-carboxylate <=> NADH + L-Glutamate + H+ | cytosol | 1.5.1.12 | coc:Coch_1569 or theu:HPC62_07530 | -
2-oxoglutarate-glutamate aminotransferase | 2-Oxoglutarate + L-Aspartate <=> L-Glutamate + Oxaloacetate | cytosol | 2.6.1.1 | coc:Coch_1623 or coc:Coch_2047 | -
Glucosamine--Fructose-6-Phosphate Aminotransferase (Isomerizing) | L-Glutamine + D-fructose-6-phosphate <=> D-Glucosamine phosphate + L-Glutamate | cytosol | 2.6.1.16 | coc:Coch_1372 | -
Glutamate-Ammonia Ligase | ATP + NH3 + L-Glutamate => ADP + Phosphate + L-Glutamine + H+ | cytosol | 6.3.1.2 | coc:Coch_0960 | -
GLUN | H2O + L-Glutamine => NH3 + L-Glutamate | cytosol | 3.5.1.2, 3.5.1.38, 6.3.5.4 | coc:Coch_0977 or haxi:HAALTHF_04080n or coc:Coch_0275 or coc:Coch_1886 | -
Glutamate Dehydrogenase 2 | H2O + NADP + L-Glutamate <=> NADPH + NH3 + 2-Oxoglutarate + H+ | cytosol | 1.4.1.3, 1.4.1.4 | coc:Coch_0726 | -
2-Oxoglutaramate amidohydrolase | 2-Oxoglutaramate + H2O <=> NH3 + 2-Oxoglutarate | cytosol | 3.5.1.-, 3.5.1.111, 3.5.1.3 | hgn:E6W36_08880 | -
2-Oxosuccinamate amidohydrolase | 2-Oxosuccinamate + H2O <=> NH3 + Oxaloacetate | cytosol | 3.5.1.-, 3.5.1.3 | hgn:E6W36_08880 | -
L-Alanine:NAD+ oxidoreductase (deaminating) | H2O + NAD + L-Alanine <=> NADH + NH3 + Pyruvate + H+ | cytosol | 1.4.1.1 | coc:Coch_1939 | -
L-Aspartate:ammonia ligase (AMP-forming) | ATP + NH3 + L-Aspartate => PPi + AMP + 2 H+ + L-Asparagine | cytosol | 6.3.1.1, 6.3.5.4 | coc:Coch_1703 | -
ASNN | H2O + L-Asparagine => NH3 + L-Aspartate | cytosol | 3.5.1.1, 3.5.1.38 | coc:Coch_1606 or coc:Coch_0263 | -
L-Aspartate ammonia-lyase | L-Aspartate <=> NH3 + Fumarate | cytosol | 3.5.1.38, 4.3.1.1 | coc:Coch_0193 | -

Subsystem: Alanine, aspartate and glutamate metabolism